Glycine, serine and threonine metabolism in Marinobacter salarius
Subsystem of KBase model GCF_000831005.1, a genome-scale metabolic model of Marinobacter salarius. It holds 16 reactions and 14 genes.
The model file names no subsystems; reactions are grouped by the subsystem or pathway that their identifiers have in BiGG, VMH, KEGG or MetaCyc, so a group may be only a fragment of its pathway.

1. ATP:(R)-glycerate 3-phosphotransferase (rxn01102_c0), EC 2.7.1.31
   ATP + Glycerate <-> ADP + H+ + 3-Phosphoglycerate  (cytosol)
   Genes: AU15_RS13405

2. 3-Phospho-D-glycerate:NAD+ 2-oxidoreductase (rxn01101_c0), EC 1.1.1.95
   NAD + 3-Phosphoglycerate -> NADH + H+ + 3-Phosphonooxypyruvate  (cytosol)

3. 3-Phosphoserine:2-oxoglutarate aminotransferase (rxn02914_c0), EC 2.6.1.52
   L-Glutamate + 3-Phosphonooxypyruvate -> 2-Oxoglutarate + phosphoserine  (cytosol)

4. O-phospho-L-serine phosphohydrolase (rxn00420_c0), EC 3.1.3.3
   H2O + phosphoserine -> Phosphate + L-Serine  (cytosol)
   Genes: AU15_RS00520 and AU15_RS19175 and AU15_RS07115

5. 5,10-Methylenetetrahydrofolate:glycine hydroxymethyltransferase (rxn00692_c0), EC 2.1.2.1
   H2O + Glycine + 5-10-Methylenetetrahydrofolate <-> L-Serine + Tetrahydrofolate  (cytosol)
   Genes: AU15_RS17290

6. L-serine hydro-lyase [adding 1-C-(indol-3-yl)glycerol 3-phosphate; L-tryptophan and glyceraldehyde-3-phosphate-forming] (rxn01964_c0), EC 4.2.1.20
   L-Serine + Indoleglycerol phosphate -> H2O + L-Tryptophan + Glyceraldehyde3-phosphate  (cytosol)
   Genes: AU15_RS07235 and AU15_RS07230 and AU15_RS18205

7. S-aminomethyldihydrolipoylprotein:(6S)-tetrahydrofolate aminomethyltransferase (ammonia-forming) (rxn06600_c0), EC 2.1.2.10
   Tetrahydrofolate + S-Aminomethyldihydrolipoylprotein -> NH3 + 5-10-Methylenetetrahydrofolate + Dihydrolipolprotein  (cytosol)
   Genes: AU15_RS19185

8. dihydrolipoylprotein:NAD+ oxidoreductase (rxn06493_c0), EC 1.8.1.4
   NAD + Dihydrolipolprotein <-> NADH + H+ + Lipoylprotein  (cytosol)
   Genes: AU15_RS02335 or AU15_RS19185 or AU15_RS19185

9. L-Homoserine:NAD+ oxidoreductase (rxn01301_c0), EC 1.1.1.3
   NAD + L-Homoserine <-> NADH + H+ + L-Aspartate4-semialdehyde  (cytosol)
   Genes: AU15_RS08705

10. L-Homoserine:NADP+ oxidoreductase (rxn01302_c0), EC 1.1.1.3
   NADP + L-Homoserine <-> NADPH + H+ + L-Aspartate4-semialdehyde  (cytosol)
   Genes: AU15_RS08705

11. ATP:L-homoserine O-phosphotransferase (rxn01300_c0), EC 2.7.1.39
   ATP + L-Homoserine <-> ADP + H+ + O-Phospho-L-homoserine  (cytosol)
   Genes: AU15_RS07115

12. O-phospho-L-homoserine phosphate-lyase (adding water;L-threonine-forming) (rxn01069_c0), EC 4.2.3.1, 4.2.99.2
   H2O + O-Phospho-L-homoserine -> Phosphate + L-Threonine  (cytosol)
   Genes: AU15_RS08710

13. L-threonine ammonia-lyase (2-oxobutanoate-forming) (rxn00737_c0), EC 4.3.1.19
   L-Threonine -> NH3 + 2-Oxobutyrate  (cytosol)
   Genes: AU15_RS05255

14. choline dehydrogenase (rxn10770_c0), EC 1.1.1.1
   NAD + Choline <-> NADH + H+ + Betaine aldehyde  (cytosol)
   Genes: AU15_RS05045

15. ATP:L-aspartate 4-phosphotransferase (rxn00337_c0), EC 2.7.2.4
   ATP + L-Aspartate -> ADP + 4-Phospho-L-aspartate  (cytosol)

16. L-Aspartate-4-semialdehyde:NADP+ oxidoreductase (phosphorylating) (rxn01643_c0), EC 1.2.1.11
   NADPH + H+ + 4-Phospho-L-aspartate -> NADP + Phosphate + L-Aspartate4-semialdehyde  (cytosol)

Genes: AU15_RS02335, AU15_RS19185, AU15_RS13405, AU15_RS17290, AU15_RS08705, AU15_RS05255, AU15_RS07115, AU15_RS00520, AU15_RS19175, AU15_RS08710, AU15_RS05045, AU15_RS07235, AU15_RS07230, AU15_RS18205